A KEGG organism pathway
Organism: Luteococcus struthionis OSA5
Projected from a reference pathway through KEGG orthologs, so not all of it need apply to this organism.
Only part of this genome's gene assignments is listed here.

## Reactions
- Glycine <=> Ammonia. Glycine + Tetrahydrofolate + NAD+ <=> 5,10-Methylenetetrahydrofolate + Ammonia + CO2 + NADH + H+ (R01221, EC 1.4.1.27). Catalysed by dihydrolipoyl dehydrogenase: lpdA (ACOAMO_12295); glycine cleavage system T protein (aminomethyltransferase): gcvT (ACOAMO_01260).
- GTP <=> 2,5-Diamino-6-(5-phospho-D-ribosylamino)pyrimidin-4(3H)-one. GTP + 4 H2O <=> Formate + 2,5-Diamino-6-(5-phospho-D-ribosylamino)pyrimidin-4(3H)-one + 2 Orthophosphate (R00425, EC 3.5.4.25). Catalysed by 3,4-dihydroxy 2-butanone 4-phosphate synthase / GTP cyclohydrolase II: ribB (ACOAMO_14875).
- D-Ribulose 5-phosphate <=> L-3,4-Dihydroxybutan-2-one 4-phosphate. D-Ribulose 5-phosphate <=> L-3,4-Dihydroxybutan-2-one 4-phosphate + Formate (R07281, EC 4.1.99.12). Catalysed by 3,4-dihydroxy 2-butanone 4-phosphate synthase / GTP cyclohydrolase II: ribB.
- L-Citrulline <=> N-(L-Arginino)succinate. ATP + L-Citrulline + L-Aspartate <=> AMP + Diphosphate + N-(L-Arginino)succinate (R01954, EC 6.3.4.5). Catalysed by argininosuccinate synthase: argG (ACOAMO_06155).
- Pyruvate <=> Phosphoenolpyruvate. ATP + Pyruvate <=> ADP + Phosphoenolpyruvate (R00200, EC 2.7.1.40). Catalysed by pyruvate kinase: pyk (ACOAMO_00895).
- Pyruvate <=> Acetyl-CoA. Pyruvate + CoA + NAD+ <=> Acetyl-CoA + CO2 + NADH + H+ (R00209, EC 1.2.1.104). Catalysed by dihydrolipoyl dehydrogenase: lpdA.
- 2-Oxoglutarate <=> Succinyl-CoA. 2-Oxoglutarate + CoA + NAD+ <=> Succinyl-CoA + CO2 + NADH + H+ (R08549, EC 1.2.1.105). Catalysed by dihydrolipoyl dehydrogenase: lpdA.
- L-Serine <=> Pyruvate. L-Serine <=> Pyruvate + Ammonia (R00220, EC 4.3.1.19). Catalysed by threonine dehydratase: ilvA (ACOAMO_08265).
- 2-Oxoadipate <=> Glutaryl-CoA. 2-Oxoadipate + CoA + NAD+ <=> Glutaryl-CoA + CO2 + NADH + H+ (R01933, EC 1.2.1.-). Catalysed by dihydrolipoyl dehydrogenase: lpdA.
- (S)-Malate <=> Fumarate. (S)-Malate <=> Fumarate + H2O (R01082, EC 4.2.1.2). Catalysed by fumarate hydratase, class II: fumC (ACOAMO_12175).
- D-Glucose 1-phosphate <=> alpha-D-Glucose 6-phosphate (R00959, EC 5.4.2.2). Catalysed by phosphoglucomutase: pgm (ACOAMO_13800).
- D-Glucose 1-phosphate <=> D-Glucose 6-phosphate (R08639, EC 5.4.2.2). Catalysed by phosphoglucomutase: pgm.
- Starch <=> D-Glucose 1-phosphate. Starch + Orthophosphate <=> Amylose + D-Glucose 1-phosphate (R02111, EC 2.4.1.1). Catalysed by 4-alpha-glucanotransferase: malQ (ACOAMO_10400).
- Succinate <=> Succinyl-CoA. ATP + Succinate + CoA <=> ADP + Orthophosphate + Succinyl-CoA (R00405, EC 6.2.1.5). Catalysed by succinyl-CoA synthetase alpha subunit: sucD (ACOAMO_02930).
- L-Threonine <=> 2-Oxobutanoate. L-Threonine <=> 2-Oxobutanoate + Ammonia (R00996, EC 4.3.1.19). Catalysed by threonine dehydratase: ilvA.
- Xanthosine 5'-phosphate <=> Xanthine. Xanthosine 5'-phosphate + Diphosphate <=> Xanthine + 5-Phospho-alpha-D-ribose 1-diphosphate (R02142, EC 2.4.2.8). Catalysed by hypoxanthine phosphoribosyltransferase: hpt (ACOAMO_07170).
- Sulfate <=> Adenylyl sulfate. ATP + Sulfate <=> Diphosphate + Adenylyl sulfate (R00529, EC 2.7.7.4). Catalysed by sulfate adenylyltransferase subunit 2: cysD (ACOAMO_10960).
- 5'-Phosphoribosyl-N-formylglycinamide <=> 2-(Formamido)-N1-(5'-phosphoribosyl)acetamidine. ATP + 5'-Phosphoribosyl-N-formylglycinamide + L-Glutamine + H2O <=> ADP + Orthophosphate + 2-(Formamido)-N1-(5'-phosphoribosyl)acetamidine + L-Glutamate (R04463, EC 6.3.5.3). Catalysed by phosphoribosylformylglycinamidine synthase subunit PurL: purL (ACOAMO_08085).
- 2-(Formamido)-N1-(5'-phosphoribosyl)acetamidine <=> Aminoimidazole ribotide. ATP + 2-(Formamido)-N1-(5'-phosphoribosyl)acetamidine <=> ADP + Orthophosphate + Aminoimidazole ribotide (R04208, EC 6.3.3.1). Catalysed by phosphoribosylformylglycinamidine cyclo-ligase: purM (ACOAMO_08135).
- Enzyme N6-(dihydrolipoyl)lysine + NAD+ <=> Enzyme N6-(lipoyl)lysine + NADH + H+ (R07618, EC 1.8.1.4). Catalysed by dihydrolipoyl dehydrogenase: lpdA.

Name of this pathway: Biosynthesis of secondary metabolites - Luteococcus struthionis OSA5
KEGG pathway lstr01110
Class: Pathway map
